One subsystem of E_rectale (behzadk/ParaGEM), a genome-scale metabolic model of an organism or community that the file does not name: 6 reactions and 4 genes.
The model file names no subsystems; reactions are grouped by the subsystem or pathway that their identifiers have in BiGG, VMH, KEGG or MetaCyc, so a group may be only a fragment of its pathway.

reaction | equation | compartment | EC | gene rule | PMID
Glyoxalate carboligase | 2 Glyoxylate + H+ => CO2 + 2 Hydroxy 3 oxopropanoate | cytosol | 4.1.1.47 | - | -
2 hydroxy 3 oxopropionate reductase  NAD | (R)-Glycerate + NAD+ <=> H+ + NADH + 2 Hydroxy 3 oxopropanoate | cytosol | 1.1.1, 1.1.1.60 | CBK91524_1 | -
Alpha N arabinofuranosidase | 3 H2O + Alpha L Arabinan => 3 L-Arabinose | extracellular space | - | CBK91636_1 | -
Methyl cis aconitase | 2-Methylcitrate <=> Methylisocitrate | cytosol | - | - | -
Maltodextrin glucosidase  dextrin | 2 H2O + Dextrin => 2 D-Glucose | cytosol | - | CBK90979_1 | -
Salicin 6 phosphate glucohydrolase | H2O + Salicin 6-phosphate => D-Glucose 6-phosphate + 2 Hydroxymethyl phenol | cytosol | 3.2.1.86 | CBK92155_1 | -

Subsystem: Carbohydrates and related molecules